One subsystem of AGORA2 Escherichia coli O157 str NCCP15738, a genome-scale metabolic model of Escherichia coli O157 str NCCP15738, version 2.01: 13 reactions and 13 genes.

- N-acetylneuraminate => N-acetyl-D-mannosamine + Pyruvate in the cytosol. N-Acetylneuraminate lyase (EC 4.1.3.3), encoded by D834_RS0119195. Rhea 23299; KEGG R01811; MetaNetX MNXR95296.
- N-acetyl-D-mannosamine + ATP => N-acetyl-D-mannosamine 6-phosphate(2-) + ADP + proton in the cytosol. N-Acetyl-D-Mannosamine Kinase (EC 2.7.1.60), encoded by D834_RS0119210. Rhea 25256; KEGG R02705; MetaNetX MNXR95805.
- N-acetyl-D-mannosamine 6-phosphate(2-) <=> N-acetyl-D-glucosamine 6-phosphate(2-) in the cytosol. N-acetylmannosamine 6-phosphate epimerase (EC 5.1.3.9), encoded by D834_RS0119205. MetaNetX MNXR81674.
- N-acetyl-D-glucosamine 6-phosphate(2-) + Water => Acetate + D-Glucosamine 6-phosphate in the cytosol. N-Acetylglucosamine-6-Phosphate Deacetylase (EC 3.5.1.25), encoded by D834_RS0112605. Rhea 22939; KEGG R02059; MetaNetX MNXR95528.
- D-Glucosamine 6-phosphate + Water => D-Fructose 6-phosphate + Ammonium in the cytosol. Glucosamine-6-Phosphate Deaminase (EC 3.5.99.6), encoded by D834_RS0112600. Rhea 12175; KEGG R00765; MetaNetX MNXR99905.
- D-Fructose 6-phosphate + L-glutamine => D-Glucosamine 6-phosphate + L-glutamate in the cytosol. Glutamine-Fructose-6-Phosphate Transaminase (EC 2.6.1.16), encoded by 1317131.3.2869.peg. MetaNetX MNXR100107.
- Water + UDP-N-acetyl-alpha-D-glucosamine(2-) <=> N-acetyl-D-mannosamine + proton + UDP in the cytosol. UDP-N-acetyl-D-glucosamine 2-epimerase (Hydrolysis) (EC 3.2.1.183, 5.1.3.14, 5.1.3.7), encoded by D834_RS0117705. KEGG R00414; MetaNetX MNXR105025.
- N-Acetyl-D-glucosamine 1-phosphate + proton + UTP => Diphosphate + UDP-N-acetyl-alpha-D-glucosamine(2-) in the cytosol. UDP-N-Acetylglucosamine Diphosphorylase (EC 2.7.7.23), encoded by 1317131.3.2870_5_4.peg. MetaNetX MNXR105033.
- UDP-N-acetyl-alpha-D-glucosamine(2-) <=> UDP-N-acetyl-D-mannosamine in the cytosol. UDP-N-acetylglucosamine 2-epimerase (EC 5.1.3.14), encoded by D834_RS0117705. MetaNetX MNXR55976.
- Water + 2 Nicotinamide adenine dinucleotide + UDP-N-acetyl-D-mannosamine => 3 proton + 2 Nicotinamide adenine dinucleotide - reduced + UDP-N-acetyl-D-mannosaminouronate in the cytosol. UDP-N-acetyl-D-mannosamine oxidoreductase (EC 1.1.1.336), encoded by D834_RS0117710. MetaNetX MNXR55975.
- UDP-N-acetyl-alpha-D-glucosamine(2-) <=> UDP-N-acetyl-D-galactosamine(2-) in the cytosol. UDP-N-Acetylglucosamine 4-Epimerase (EC 5.1.3.7), encoded by D834_RS0109025 or (D834_RS0109025 or D834_RS0100185). MetaNetX MNXR55978.
- (R)-3-Hydroxytetradecanoyl-[acyl-carrier protein] + UDP-N-acetyl-alpha-D-glucosamine(2-) <=> acyl carrier protein + UDP-3-O-(3-hydroxytetradecanoyl)-N-acetylglucosamine in the cytosol. UDP-N-acetylglucosamine acyltransferase (EC 2.3.1.129), encoded by D834_RS0105585. MetaNetX MNXR38095.
- Phosphoenolpyruvate + UDP-N-acetyl-alpha-D-glucosamine(2-) <=> hydrogenphosphate + UDP-N-acetyl-3-O-(1-carboxyvinyl)-D-glucosamine in the cytosol. UDP-N-acetylglucosamine 1-carboxyvinyltransferase (EC 2.5.1.7), encoded by D834_RS0109805. MetaNetX MNXR55980.

Subsystem: Aminosugar metabolism